568703.30 (emmamglass/ProbioticsAndWomensHealth): Nitrogen metabolism
Organism: Lacticaseibacillus rhamnosus GG
5 reactions and 8 genes.
The model file names no subsystems; reactions are grouped by the subsystem or pathway that their identifiers have in BiGG, VMH, KEGG or MetaCyc, so a group may be only a fragment of its pathway.
Gene identifiers with a prefix, such as lrh:LGG_01456, appear to be sequence matches in KEGG and can belong to other species.

reaction | equation | compartment | EC | gene rule | PMID
ATP:carbamate phosphotransferase | Carbamate + ATP ⇌ ADP + Carbamoylphosphate | cytosol | 2.7.2.2 | lrh:LGG_01456 or lrh:LGG_01457 or haxi:HAALTHF_04080n | -
ethylnitronate:oxygen 2-oxidoreductase (nitrite-forming) | Ethylnitronate + O2 + H+ + FMNH2 ⇌ Nitrite + H2O + FMN + Acetaldehyde | cytosol | 1.13.12.16 | abut:Ami103574_14870 or cdb:CDBH8_1365 | -
ammonium-hydroxide:NADP+ oxidoreductase | 3 NADH + 4 H+ + Nitrite → NH4OH + H2O + 3 NAD | cytosol | 1.7.1.4 | asol:BEN76_05615 or drt:Dret_1495 | -
ammonia:ferricytochrome-c oxidoreductase | 2 H2O + NH3 + 6 Cytochrome c3+ ⇌ 7 H+ + Nitrite + 6 Cytochrome c2+ | cytosol | 1.7.2.2 | - | -
reduced ferredoxin:dinitrogen oxidoreductase (ATP-hydrolysing) | N2 + 16 H2O + 16 ATP + 8 Reducedferredoxin ⇌ H2 + 16 ADP + 16 Phosphate + 2 NH3 + 6 H+ + 8 Oxidizedferredoxin | cytosol | 1.18.6.1 | mvn:Mevan_1152 | -